One subsystem of azospira_genomic (mishakula-group/community_sampling), a genome-scale metabolic model of an organism or community that the file does not name: 3 reactions and 1 gene.
The model file names no subsystems; reactions are grouped by the subsystem or pathway that their identifiers have in BiGG, VMH, KEGG or MetaCyc, so a group may be only a fragment of its pathway.

- H+0 [oryzae_c] + NADPH0 [oryzae_c] + trdox0 [oryzae_c] + 0.01 oryzae_TDSRh_oryzae_c upper bound [fraction_reaction] => NADP0 [oryzae_c] + trdrd0 [oryzae_c]. NADPH:oxidized-thioredoxin oxidoreductase (EC 1.8.1.9, 1.6.4.5), encoded by oryzae_NC_016616_1_1777391_1776435.
- NADPH0 [oryzae_c] + S-Glutathionyl-Lysteine0 [oryzae_c] + 0.01 oryzae_rxn05910_oryzae_c0_oryzae_c lower bound [fraction_reaction] => NADP0 [oryzae_c] + GSH0 [oryzae_c] + L-Cysteine0 [oryzae_c]. L-cysteine,glutathione:NADP+ oxidoreductase (disulfide-forming) (EC 1.8.1.9, 1.6.4.5), encoded by oryzae_NC_016616_1_1777391_1776435.
- 2 H+0 [oryzae_c] + 2 NADPH0 [oryzae_c] + Methylselenic acid0 [oryzae_c] + 0.01 oryzae_rxn16213_oryzae_c0_oryzae_c upper bound [fraction_reaction] => 2 H2O0 [oryzae_c] + 2 NADP0 [oryzae_c] + Methaneselenol0 [oryzae_c]. methaneselenol:NADP+ oxidoreductase (EC 1.8.1.9, 1.6.4.5), encoded by oryzae_NC_016616_1_1777391_1776435.

Subsystem: thioredoxin pathway